One subsystem of JX_bin_13_pep (JianfengLiu1/Biohydrogen_GEMs_iMeta), a genome-scale metabolic model of an organism or community that the file does not name: 5 reactions.
The model file names no subsystems; reactions are grouped by the subsystem or pathway that their identifiers have in BiGG, VMH, KEGG or MetaCyc, so a group may be only a fragment of its pathway.

1. 3R  3 Hydroxyacyl CoANADP oxidoreductase, EC 1.1.1.36
   3-Oxotetradecanoyl-CoA + H+ + Nicotinamide adenine dinucleotide phosphate - reduced <=> (R)-3-hydroxytetradecanoyl-coa + Nicotinamide adenine dinucleotide phosphate  (cytosol)
   MetaNetX MNXR104022

2. 3 hydroxyacyl Coa dehydratase   3R  3 hydroxytetradecanoyl CoA
   (R)-3-hydroxytetradecanoyl-coa <=> H2O + Trans-Tetradec-2-enoyl-CoA  (cytosol)

3. R hydroxy acyl CoA thioesterase  C140
   (R)-3-hydroxytetradecanoyl-coa + H2O => 3 Hydroxytetradecanoic acid + Coenzyme A + H+  (cytosol)

4. 3R  3 Hydroxyacyl CoANADP oxidoreductase, EC 1.1.1.36
   3-Oxooctanoyl-CoA + H+ + Nicotinamide adenine dinucleotide phosphate - reduced <=> (R)-Hydroxyoctanoyl-CoA + Nicotinamide adenine dinucleotide phosphate  (cytosol)
   MetaNetX MNXR104024

5. R hydroxy acyl CoA thioesterase  C80
   (R)-Hydroxyoctanoyl-CoA + H2O => 3 hydroxyoctanoic acid + Coenzyme A + H+  (cytosol)

Subsystem: PHAs Metabolism